Reactions with no subsystem in Oligella urethralis
Subsystem of 90245.4 (emmamglass/PATHGENN), a genome-scale metabolic model of Oligella urethralis. It holds 95 reactions and 93 genes.
The model names genes by KEGG entries, such as thg:TCELL_1277. These are probably homologs, not this organism's own genes.

reaction | equation | compartment | EC | gene rule | PMID
(FeFe)-hydrogenase | 2 H+ + 2 Reducedferredoxin <-> 2 Oxidizedferredoxin + H2 | cytosol | 1.12.7.2, 1.12.99.- | thg:TCELL_1277 or cpo:COPRO5265_0933 | -
N-Acetylmuramoyl-Ala amidohydrolase | N-Acetylmuramoyl-Ala + H2O <-> N-Acetyl-D-muramoate + L-Alanine | cytosol | 3.5.1.28 | suli:C1J05_04780 or rev:HUE57_08065 or cth:Cthe_0605 or our:CEQ07_03145 | -
Protein biosynthesis | 0.5 L-Alanine + 0.25 L-Arginine + 0.5 L-Asparagine + 0.5 L-Aspartate + 0.05 L-Cysteine + 0.25 L-Glutamine + 0.5 L-Glutamate + 0.5 Glycine + 0.05 L-Histidine + 0.5 L-Isoleucine + 0.5 L-Leucine + 0.5 L-Lysine + 0.25 L-Methionine + 0.5 L-Phenylalanine + 0.25 L-Proline + 0.5 L-Serine + 0.5 L-Threonine + 0.05 L-Tryptophan + 0.25 L-Tyrosine + 0.5 L-Valine + H2O + 20 ATP -> Protein biosynthesis + 20 ADP + 20 Phosphate | cytosol | - | - | -
Biomass Reaction | 0.4 Protein biosynthesis + 0.15 RNA transcription + 0.05 DNA replication + 0.05 Lipid + 0.2 Cofactor Pool + 20 H2O + 20 ATP -> Biomass + 20 ADP + 20 Phosphate | cytosol | - | - | -
ATP:adenylylsulfate 3'-phosphotransferase | Adenylylselenate + ATP <-> 3'-Phosphoadenylylselenate + ADP + H+ | cytosol | 2.7.1.25 | anc:GBB76_10480 or sno:Snov_3279 or rpe:RPE_1761 or plan:A1s21148_05190 or pmob:HG718_01310 | -
Monocarboxylic acid amide amidohydrolase | Monocarboxylic acid amide + H2O <-> Carboxylic acid + NH3 | cytosol | 3.5.1.4 | vei:Veis_0353 or lagg:B0E33_10030 | -
NADH:(quinone-acceptor) oxidoreductase | Vitamin K + NADH + H+ <-> Reduced Vitamin K + NAD | cytosol | 1.6.5.2 | dat:HRM2_16600 | -
Hydrogen Sulfide Nadp Oxidoreductase | H2S + 3 H2O + NADP <-> Sulfite + NADPH + 5 H+ | cytosol | - | our:CEQ07_10740 or our:CEQ07_10735 | -
O3-Acetyl-L-serine acetate-lyase (adding hydrogen sulfide) | H2S2O3 + O-Acetyl-L-serine + trdrd <-> Acetate + H+ + Sulfite + L-Cysteine + trdox | cytosol | 2.5.1.47, 2.5.1.49 | tsv:DSM104635_02756 or our:CEQ07_00035 or our:CEQ07_08310 or pfla:Pflav_073950 | -
thiazole phosphate synthesis (xylulose 5-phosphate), yeast-specific | Glycine + H+ + L-Cysteine + D-Xylulose5-phosphate + O-Acetyl-L-homoserine -> 3 H2O + CO2 + NH3 + Pyruvate + Acetate + GABA + 4-Methyl-5--2-phosphoethyl-thiazole | cytosol | - | - | -
PYRUVATEDECARB-RXN | Lipoamide + Pyruvate + H+ -> CO2 + S-Acetyldihydrolipoamide | cytosol | 1.2.4.1 | our:CEQ07_06010 | -
(S)-2-Acetolactate pyruvate-lyase (carboxylating) | Pyruvate + 2-Hydroxyethyl-ThPP <-> TPP + (2S)-2-hydroxy-2-methyl-3-oxobutanoate | cytosol | 2.2.1.6 | our:CEQ07_09420 or our:CEQ07_11500 or our:CEQ07_09415 | -
(S)-2-Aceto-2-hydroxybutanoate pyruvate-lyase (carboxylating) | 2-Oxobutyrate + 2-Hydroxyethyl-ThPP <-> TPP + 2-Aceto-2-hydroxybutanoate | cytosol | 2.2.1.6 | our:CEQ07_09420 or our:CEQ07_11500 or our:CEQ07_09415 | -
2-Acetolactate pyruvate-lyase (carboxylating) | Pyruvate + 2-Hydroxyethyl-ThPP <-> TPP + ALCTT | cytosol | 2.2.1.6 | our:CEQ07_09420 or our:CEQ07_11500 or our:CEQ07_09415 | -
Pled | 2 GTP <-> cdiGMP + 2 PPi + 2 H+ | cytosol | 2.7.7.65 | mbu:Mbur_2108 or sphn:BV902_20090 or geb:GM18_3068 or pace:A6070_10080 or sur:STAUR_2299 or kst:KSMBR1_1896 or ccro:CMC5_062170 or gme:Gmet_1914 | -
Phosphodiesterase (Misleading) | H2O + cdiGMP <-> 5'-Phosphoguanylyl(3'->5')guanosine + H+ | cytosol | 3.1.4.52 | vmi:AL543_17565 or vqi:CCZ37_04540 | -
Aconitate Hydratase, Glyoxysome | Citrate <-> Isocitrate | cytosol | 4.2.1.3 | idi:CWC33_10600 or our:CEQ07_04395 or our:CEQ07_04405 | -
1.3.1.10-RXN | Acyl-[acyl-carrier protein] + NADP <-> trans-2,3-Dehydroacyl-[acyl-carrier protein] + NADPH + H+ | cytosol | 1.3.1.10, 1.3.1.104, 1.3.1.39 | our:CEQ07_10805 or our:CEQ07_02455 | -
Acetaldehyde oxime hydro-lyase | Aldoxime <-> R-CN + H2O | cytosol | 4.99.1.5 | noh:G5V57_16060 | -
Atp:L-Selenomethione S-Adenosyltransferase | H2O + ATP + Selenomethionine <-> Se-Adenosylselenomethionine + Phosphate + PPi + H+ | cytosol | 2.5.1.6 | our:CEQ07_01820 | -
rxn03282 | 5beta-Cholestane-3alpha,7alpha,26-triol + NAD <-> 3alpha,7alpha-Dihydroxy-5beta-cholestan-26-al + NADH + H+ | cytosol | 1.1.1.1 | ara:Arad_2774 or trb:HB776_05105 | -
2-Methyl-3-oxopropanoate:NAD+ oxidoreductase (CoA-propanoylating) | 3-Oxo-2-methylpropanoate + NAD + CoA <-> NADH + CO2 + Propionyl-CoA | cytosol | 1.2.1.27 | our:CEQ07_02940 | -
ethanol:quinone oxidoreductase | Ethanol + Q <-> Acetaldehyde + QH2 | cytosol | 1.1.5.5 | daa:AKL17_3163 | -
4-(phosphonooxy)threonine:NAD oxidoreductase | NAD + 4-(Phosphonooxy)-threonine -> NADH + CO2 + 3-Amino-2-oxopropyl phosphate | cytosol | 1.1.1.262 | rhj:HZY79_12550 or kus:B9G99_04820 | -
Dihydrolipoamide Dehydrogenase | NAD + Dihydrolipoamide <-> NADH + H+ + Lipoamide | cytosol | 1.8.1.4 | our:CEQ07_06000 or our:CEQ07_02765 | -
3-Methyl-2-Oxobutanoate:Lipoamide Oxidoreductase(Decarboxylating And Acceptor-2-Methylpropanoylating) | H+ + 3-Methyl-2-oxobutanoate + Lipoamide -> S-(2-Methylpropionyl)-dihydrolipoamide + CO2 | cytosol | 1.2.4.4 | phm:PSMK_10410 | -
2-oxoisovalerate dehydrogenase, putative / 3-methyl-2-oxobutanoate dehydrogenase, putative / branched-chain alpha-keto acid dehydrogenase E1 alpha subunit, putative | 2-Oxo-3-methylvalerate + H+ + Lipoamide <-> S-(2-Methylbutanoyl)-dihydrolipoamide + CO2 | cytosol | 1.2.4.4 | phm:PSMK_10410 | -
[enzyme]-S-sulfanylcysteine:tRNA-uridine sulfurtransferase(ATP-hydrolysing) | tRNA uridine + C15812 + ATP <-> tRNA containing s2U + C15811 + PPi + AMP | cytosol | 2.8.1.4 | rrd:RradSPS_1358 or fph:Fphi_1863 or our:CEQ07_03440 | -
3'(2'),5'-BISPHOSPHATE-NUCLEOTIDASE-RXN | H2O + Adenosine 3-5-bisphosphate -> Phosphate + AMP | cytosol | 3.1.3.7 | our:CEQ07_04975 or dal:Dalk_2742 or kst:KSMBR1_2007 | -
tRNA-guanine:queuine tRNA-ribosyltransferase | Base Q + tRNA guanine <-> tRNA queuine + Guanine | cytosol | 2.4.2.29 | psf:PSE_3210 or our:CEQ07_02600 | -
Methanol Hydrogen Peroxide Oxidoreductase | Methanol + H2O2 -> Formaldehyde + 2 H2O | cytosol | 1.11.1.21, 1.11.1.6, 1.11.1.7 | our:CEQ07_10905 | -
Se-Adenosylselenohomocysteine hydrolase | Se-Adenosylselenohomocysteine + H2O <-> Selenohomocysteine + Adenosine | cytosol | 3.3.1.1 | our:CEQ07_01825 | -
ATP:N-acetyl-D-glucosamine 1-phosphotransferase | ATP + N-Acetyl-beta-D-glucosamine <-> 2-acetamido-2-deoxy-1-O-phosphonato-alpha-D-glucopyranose + ADP + H+ | cytosol | 2.7.1.162 | neo:CYG48_15155 or our:CEQ07_03040 or hhy:Halhy_3401 | -
Nicotinate Nucleotide Pyrophosphate Phosphoribosyltransferase Carboxylating | H+ + 5 PRPP + 3 Quinolinate -> 13 CO + 6 PPi + 3 Nicotinate ribonucleotide | cytosol | - | our:CEQ07_08505 or ppd:Ppro_0653 | -
glutathione-disulfide reductase | NADH + H+ + Oxidized glutathione <-> NAD + 2 GSH | cytosol | 1.8.1.7 | our:CEQ07_09770 | -
Udp-N-Acetyl-D-Galactosamine:D-Glucuronyl-N-Acetyl-1,3-Beta-D-Galactosaminylproteoglycan Beta-1,4-N-Acetylgalactosaminyltransferase | D-Glucuronyl-N-acetyl-1,3-beta-D-galactosaminylproteoglycan + UDP-N-acetyl-D-galactosamine <-> N-Acetyl-beta-D-galactosaminyl-1,4-beta-D-glucuronyl-N-acetyl-1,3- beta-D-galactosaminylproteoglycan + UDP | cytosol | 2.4.1.175 | this:HZT40_01845 | -
CTP:tRNA cytidylyltransferase | tRNA with a 3' cytidine + CTP <-> tRNA with a 3' CC + PPi + H+ | cytosol | 2.7.7.72 | our:CEQ07_01655 or bba:Bd1820 | -
ATP:tRNA adenylyltransferase | tRNA with a 3' CC + ATP <-> tRNA with a 3' CCA end + PPi + H+ | cytosol | 2.7.7.72 | our:CEQ07_01655 or bba:Bd1820 | -
UDP-N-acetyl-D-glucosamine:protein-O-beta-N-acetyl-D-glucosaminyl transferase | [Protein]-L-serine + UDP-N-acetylglucosamine <-> [Protein]-3-O-(N-acetyl-D-glucosaminyl)-L-serine + UDP | cytosol | 2.4.1.255 | bpt:Bpet3016 or mthd:A3224_11795 or bfz:BAU07_15440 | -
Malate Oxidase | O2 + L-Malate -> H2O2 + Oxaloacetate | cytosol | 1.1.3.3 | acad:UA74_05540 or acti:UA75_05545 | -
Cytochrome C Oxidase | O2 + 4 H+ + 4 Cytochrome c2+ <-> 2 H2O + 4 Cytochrome c3+ | cytosol | 1.7.2.1, 1.9.3.1 | spoi:IMCC21906_00544 or hhy:Halhy_4875 or com:CMT41_14225 | -
4-amino-4-deoxy-alpha-L-arabinopyranosyl ditrans,octacis-undecaprenyl phosphate:KDO2-lipid A 4-amino-4-deoxy-alpha-L-arabinopyranosyltransferase | kdo2-lipid a + Undecaprenyl phosphate alpha-L-Ara4N <-> alpha-Kdo-(2->4)-alpha-Kdo-(2->6)-[4-P-L-Ara4N]-lipid A + (2Z,6Z,10Z,14Z,18Z,22Z,26Z,30Z,34E,38E)-3,7,11,15,19,23,27,31,35,39,43-undecamethyltetratetraconta-2,6,10,14,18,22,26,30,34,38,42-undecaen-1-yl phosphate | cytosol | 2.4.2.43 | glo:Glov_3271 | -
UDP-glucose:ditrans,octacis-undecaprenyl-phosphate glucose phosphotransferase | (2Z,6Z,10Z,14Z,18Z,22Z,26Z,30Z,34E,38E)-3,7,11,15,19,23,27,31,35,39,43-undecamethyltetratetraconta-2,6,10,14,18,22,26,30,34,38,42-undecaen-1-yl phosphate + UDP-glucose <-> alpha-D-Glucopyranosyl-diphospho-ditrans,octacis-undecaprenol + UMP | cytosol | 2.7.8.31 | pbor:BSF38_00473 | -
Undecaprenyl Phosphate-Alpha-L-Ara4N Transferase | Lipid IV(A) + Undecaprenyl phosphate alpha-L-Ara4N <-> Lipid IIA + (2Z,6Z,10Z,14Z,18Z,22Z,26Z,30Z,34E,38E)-3,7,11,15,19,23,27,31,35,39,43-undecamethyltetratetraconta-2,6,10,14,18,22,26,30,34,38,42-undecaen-1-yl phosphate | cytosol | 2.4.2.43 | glo:Glov_3271 | -
Undecaprenyl Phosphate-Alpha-L-Ara4N Transferase | kdo2-lipid iva + Undecaprenyl phosphate alpha-L-Ara4N <-> 4'-alpha-L-Ara4N-alpha-KDO-(2->4)-alpha-KDO-(2->6)-lipid IVA + (2Z,6Z,10Z,14Z,18Z,22Z,26Z,30Z,34E,38E)-3,7,11,15,19,23,27,31,35,39,43-undecamethyltetratetraconta-2,6,10,14,18,22,26,30,34,38,42-undecaen-1-yl phosphate | cytosol | 2.4.2.43 | glo:Glov_3271 | -
Udp Glucose Nad 6 Oxidoreductase | H2O + NAD + UDP-glucose -> NADH + 4 H+ + UDPglucuronate | cytosol | - | our:CEQ07_00415 | -
Alpha-D-Glucuronate:N-Acetyl-Beta-D-Galactosaminyl-(1->4)-Beta-D-Glucuronosyl-Proteoglycan 3-Beta-Glucuronosyltransferase | N-Acetyl-beta-D-galactosaminyl-(1->4)-beta-D- glucuronosylproteoglycan + UDPglucuronate <-> beta-D-Glucuronosyl-(1->3)-N-acetyl-beta-D-galactosaminyl-(1->4)- beta-D-glucuronosylproteoglycan + UDP | cytosol | 2.4.1.226 | this:HZT40_01845 | -
tRNA containing 5-carboxymethylaminomethyl-2-thiouridine:oxygenoxidoreductase | tRNA containing cnm5s2U + H2O + O2 <-> tRNA containing 5-aminomethyl-2-thiouridine + H2O2 + Glyoxalate | cytosol | 1.5.3.- | our:CEQ07_02360 | -
S-adenosyl-L-methionine:tRNA 5-methylaminomethyl-2-thiouridinemethyltransferase | tRNA containing 5-aminomethyl-2-thiouridine + S-Adenosyl-L-methionine <-> tRNA containing 5-methylaminomethyl-2-thiouridylate + S-Adenosyl-homocysteine + H+ | cytosol | 2.1.1.61 | our:CEQ07_02360 | -
precorrin-6Y C5,15-methyltransferase (decarboxylating) | Cobalt-precorrin 6B + 2 S-Adenosyl-L-methionine <-> Cobalt-precorrin 8 + CO2 + 2 S-Adenosyl-homocysteine + H+ | cytosol | 2.1.1.132 | pbq:C3V37_02295 | -
Plastoquinol:oxidized-plastocyanin oxidoreductase | Plastoquinol-9 + 2 Oxidized plastocyanin <-> Plastoquinone A + 2 Reduced plastocyanin + 2 H+ | cytosol | 1.10.9.1 | pma:Pro_0460 | -
Plastoquinol:oxidized-plastocyanin oxidoreductase | Plastoquinol-1 + 2 Oxidized plastocyanin <-> Plastoquinone-1 + 2 H+ + 2 Reduced plastocyanin | cytosol | 1.10.9.1 | pma:Pro_0460 | -
Cyanoglycoside glucohydrolase | Cyanoglycoside + H2O <-> Cyanohydrin + D-Glucose | cytosol | 3.2.1.21 | lxy:O159_27230 or mfol:DXT68_14260 | -
dTDPglucose 4-epimerase | dTDPglucose <-> dTDP-galactose | cytosol | 5.1.3.2 | our:CEQ07_06700 or afa:UZ73_07045 | -
Protein N6 Octanoyl Lysine Sulfur Sulfurtransferase | S-Adenosyl-L-methionine + 2 S + Protein N6-(octanoyl)lysine <-> Protein N6-(lipoyl)lysine + L-Methionine + H+ + 5'-Deoxyadenosine | cytosol | - | our:CEQ07_10150 | -
(5-L-Glutamyl)-Peptide:Se-Methylselenocysteine 5-Glutamyltransferase | Se-Methylselenocysteine + (5-L-Glutamyl)-peptide <-> 5-L-Glutamyl-Se-methylselenocysteine + Peptide | cytosol | 2.3.2.2 | our:CEQ07_11415 | -
gamma-glutamyltranspeptidase family protein | Leukotriene C4 + H2O <-> LTD4 + 2-Aminoglutaric acid | cytosol | 2.3.2.2 | our:CEQ07_11415 | -
Gamma Glutamyl Beta Aminopropiononitrile Amidohydrolase | 2-Aminoglutaric acid + H+ + L-3-Cyanoalanine -> gamma-Glutamyl-3-aminopropiononitrile + H2O + CO2 | cytosol | - | our:CEQ07_11415 | -
Histidinol dehydrogenase | H2O + 2 NAD + L-Histidinol <-> 2 NADH + 3 H+ + L-Histidine | cytosol | 1.1.1.23 | our:CEQ07_10405 | -
rxn41952_c | Allysine + NADP + PPi + AMP -> ATP + NADPH + L-2-Aminoadipate | cytosol | - | - | -
Sodium Pump | H2O [extracellular] + 2 K+ [extracellular] + 3 Na+ [extracellular] + ATP [cytosol] -> 2 K+ [cytosol] + 3 Na+ [cytosol] + ADP [cytosol] + Phosphate [cytosol] + H+ [cytosol] | several | 3.6.3.9, 7.2.2.l | - | -
RNA transcription | 0.5 CTP + 0.5 UTP + 2 ATP + 0.5 GTP + H2O -> RNA transcription + 2 ADP + 2 Phosphate + PPi | cytosol | - | - | -
Cofactor Pool | 0.005 Mn2+ + 0.005 Ca2+ + 0.005 BIOT + 0.005 PAN + 0.005 Pyridoxol + 0.005 Folate + 0.005 Nicotinamide + 0.005 ABEE + 0.005 Riboflavin + 0.005 Thiamin + 0.005 Co2+ + 0.005 Mg + 0.005 Na+ + 0.005 Fe2+ + 0.005 K+ + 0.005 Cl- + 0.005 Acetyl-CoA + 0.0005 CoA + 0.0005 FAD + 0.005 NAD + 0.005 NADH + 0.005 NADP + 0.005 NADPH + 0.005 ATP + 0.005 ADP + 0.5 Phosphate + 0.005 PPi + 0.005 GTP + 0.005 GDP -> Cofactor Pool | cytosol | - | - | -
Glycerol-3-Phosphate: Acyl-Coa Acyltransferase (16:0) | H+ + Glycerol-3-phosphate + Palmitoyl-CoA -> 1-hexadecanoyl-sn-glycerol 3-phosphate + CoA | cytosol | 2.3.1.15 | - | -
palmitoyl-1-acylglycerol-3-phosphate O-acyltransferase | Palmitoyl-CoA + 1-hexadecanoyl-sn-glycerol 3-phosphate -> CoA + 1,2-dihexadecanoyl-sn-glycerol 3-phosphate | cytosol | 2.3.1.51 | - | -
Phosphatidate phosphatase (n-C16:0) | 1,2-dihexadecanoyl-sn-glycerol 3-phosphate + H2O -> 1,2-Diacyl-sn-glycerol dihexadecanoyl + Phosphate + H+ | cytosol | 3.1.3.4 | - | -
palmitoyl-UDP-glucosyltransferase (monoglucosyl) | UDP-glucose + 1,2-Diacyl-sn-glycerol dihexadecanoyl -> UDP + Monoglucosyl-1,2 dipalmitoylglycerol | cytosol | - | - | -
Lipid composition | 0.005 Phosphatidylglycerophosphate ditetradecanoyl + 0.005 Phosphatidylglycerol dioctadecanoyl + 0.005 Diglucosyl-1,2 dipalmitoylglycerol + 0.005 Monoglucosyl-1,2 dipalmitoylglycerol + 0.005 Phosphatidylglycerophosphate dihexadecanoyl + 0.005 Diglucosyl-1,2 dimyristoylglycerol + 0.005 Monoglucosyl-1,2 dimyristoylglycerol -> Lipid | cytosol | - | - | -
palmitoyl-UDP-glucosyltransferase (diglucosyl) | UDP-glucose + Monoglucosyl-1,2 dipalmitoylglycerol -> UDP + Diglucosyl-1,2 dipalmitoylglycerol | cytosol | - | - | -
CDP-diacylglycerol synthetase (n-C16:0) | CTP + 1,2-dihexadecanoyl-sn-glycerol 3-phosphate -> PPi + H+ + CDP-1,2-dihexadecanoylglycerol | cytosol | 2.7.7.41 | - | -
Phosphatidylglycerol synthase (n-C16:0) | CDP-1,2-dihexadecanoylglycerol + Glycerol-3-phosphate -> Phosphatidylglycerophosphate dihexadecanoyl + CMP | cytosol | 2.7.8.5 | - | -
Fatty Acid Biosynthesis (N-C18:0) | 16 NADPH + 15 H+ + Acetoacetyl-ACP + 7 Malonyl-acyl-carrierprotein- -> Octadecanoyl-ACP + 8 H2O + 16 NADP + 7 CO2 + 7 ACP | cytosol | - | - | -
glycerol-3-phosphate acyltransferase (C18:0) | H+ + Glycerol-3-phosphate + Octadecanoyl-ACP -> 1-octadecanoyl-sn-glycerol 3-phosphate + ACP | cytosol | 2.3.1.15 | - | -
1-octadecanoyl-sn-glycerol 3-phosphate O-acyltransferase (n-C18:0) | 1-octadecanoyl-sn-glycerol 3-phosphate + 2 H+ + Octadecanoyl-ACP -> 1,2-dioctadecanoyl-sn-glycerol 3-phosphate + ACP | cytosol | 2.3.1.51 | - | -
CDP-diacylglycerol synthetase (n-C18:0) | 1,2-dioctadecanoyl-sn-glycerol 3-phosphate + CTP -> PPi + H+ + CDP-1,2-dioctadecanoylglycerol | cytosol | 2.7.7.41 | - | -
Phosphatidylglycerol synthase (n-C18:0) | CDP-1,2-dioctadecanoylglycerol + Glycerol-3-phosphate -> Phosphatidylglycerophosphate dioctadecanoyl + CMP | cytosol | 2.7.8.5 | - | -
phosphatidylglycerol phosphate phosphatase (n-C18:0) | H2O + Phosphatidylglycerophosphate dioctadecanoyl -> Phosphate + H+ + Phosphatidylglycerol dioctadecanoyl | cytosol | 3.1.3.27 | - | -
4-amino-2-methyl-5-phosphomethylpyrimidine synthetase | H2O + AIR -> 2 Formate + 4 H+ + 4-Amino-5-phosphomethyl-2-methylpyrimidine | cytosol | - | - | -
Hydrogen selenide:NADP+ oxidoreductase | 3 H2O + 3 NADPH + Selenide -> 3 NADP + 10 H+ + Selenite | cytosol | 1.8.1.2 | - | -
DNA replication | dATP + 0.5 dCTP + TTP + 0.5 dGTP + 4 ATP + H2O -> DNA replication + 4 ADP + 4 Phosphate + PPi | cytosol | - | - | -
NCAIR synthetase and NCAIR mutase | ATP + H2CO3 + AIR -> ADP + Phosphate + H+ + 5'-Phosphoribosyl-4-carboxy-5-aminoimidazole | cytosol | - | - | -
L-Aspartate:ammonia ligase (ADP-forming) | ATP + NH3 + L-Aspartate -> L-Asparagine + ADP + Phosphate + H+ | cytosol | 6.3.1.4 | - | -
glycerol-3-phosphate acyltransferase (C14:0) | Glycerol-3-phosphate + Myristoyl-ACP -> ACP + 1-tetradecanoyl-sn-glycerol 3-phosphate | cytosol | 2.3.1.15 | - | -
1-tetradecanoyl-sn-glycerol 3-phosphate O-acyltransferase (n-C14:0) | 1-tetradecanoyl-sn-glycerol 3-phosphate + H+ + Myristoyl-ACP -> 1,2-ditetradecanoyl-sn-glycerol 3-phosphate + ACP | cytosol | 2.3.1.51 | - | -
Phosphatidate phosphatase (n-C14:0) | 1,2-ditetradecanoyl-sn-glycerol 3-phosphate + H2O -> Phosphate + H+ + 1,2-Diacyl-sn-glycerol ditetradecanoyl | cytosol | 3.1.3.4 | - | -
myristoyl-UDP-glucosyltransferase (monoglucosyl) | 1,2-Diacyl-sn-glycerol ditetradecanoyl + UDP-glucose -> UDP + Monoglucosyl-1,2 dimyristoylglycerol | cytosol | - | - | -
myristoyl-UDP-glucosyltransferase (diglucosyl) | Monoglucosyl-1,2 dimyristoylglycerol + UDP-glucose -> Diglucosyl-1,2 dimyristoylglycerol + UDP | cytosol | - | - | -
CDP-diacylglycerol synthetase (n-C14:0) | CTP + 1,2-ditetradecanoyl-sn-glycerol 3-phosphate -> CDP-1,2-ditetradecanoylglycerol + PPi + H+ | cytosol | 2.7.7.41 | - | -
Phosphatidylglycerol synthase (n-C14:0) | Glycerol-3-phosphate + CDP-1,2-ditetradecanoylglycerol -> CMP + Phosphatidylglycerophosphate ditetradecanoyl | cytosol | 2.7.8.5 | - | -
Nitrogen:(NAD) oxidoreductase (N2O-forming) | H2O + NAD + N2 -> NADH + H+ + Nitrous oxide | cytosol | 1.7.99.6 | - | -
Nitric Oxide Reductase [Nad(P), Nitrous Oxide-Forming] | Nitrous oxide + NAD(P)+ + H2O -> NADH-P-OR-NOP + H+ + 2 NO | cytosol | 1.7.1.14 | - | -
NTPase | H2O + ATP -> Phosphate + H+ + dGDP | cytosol | 3.6.1.15 | - | -
Acetyl-Coa Carboxylase (Biotin-Dependent) | Carboxybiotin-carboxyl-carrier protein + Acetyl-CoA <-> Holo-[carboxylase] + Malonyl-CoA | cytosol | 6.4.1.2 | our:CEQ07_07735 or our:CEQ07_08035 | -
B-Ketoacyl Synthetase (Palmitate, N-C16:0) | 14 NADPH + Acetyl-CoA + 20 H+ + 7 Malonyl-CoA -> 6 H2O + 14 NADP + 8 CoA + 7 CO2 + Palmitate | cytosol | - | - | -
biotin carboxylase | ATP + H2CO3 + Holo-[carboxylase] <-> ADP + Phosphate + H+ + Carboxybiotin-carboxyl-carrier protein | cytosol | 6.3.4.14 | our:CEQ07_01045 | -

Genes: thg:TCELL_1277, cpo:COPRO5265_0933, suli:C1J05_04780, rev:HUE57_08065, cth:Cthe_0605, our:CEQ07_03145, anc:GBB76_10480, sno:Snov_3279, rpe:RPE_1761, plan:A1s21148_05190, pmob:HG718_01310, vei:Veis_0353, lagg:B0E33_10030, dat:HRM2_16600, our:CEQ07_10740, our:CEQ07_10735, mbu:Mbur_2108, sphn:BV902_20090, geb:GM18_3068, pace:A6070_10080, sur:STAUR_2299, kst:KSMBR1_1896, ccro:CMC5_062170, gme:Gmet_1914, idi:CWC33_10600, our:CEQ07_04395, our:CEQ07_04405, our:CEQ07_10805, our:CEQ07_02455, noh:G5V57_16060, our:CEQ07_01820, ara:Arad_2774, trb:HB776_05105, our:CEQ07_07735, our:CEQ07_08035, our:CEQ07_02940, our:CEQ07_01045, daa:AKL17_3163, rhj:HZY79_12550, kus:B9G99_04820, our:CEQ07_06010, our:CEQ07_06000, our:CEQ07_02765, vmi:AL543_17565, vqi:CCZ37_04540, rrd:RradSPS_1358, fph:Fphi_1863, our:CEQ07_03440, our:CEQ07_04975, dal:Dalk_2742, kst:KSMBR1_2007, psf:PSE_3210, our:CEQ07_02600, our:CEQ07_10905, pbor:BSF38_00473, our:CEQ07_01825, neo:CYG48_15155, our:CEQ07_03040, hhy:Halhy_3401, our:CEQ07_08505, ppd:Ppro_0653, tsv:DSM104635_02756, our:CEQ07_00035, our:CEQ07_08310, pfla:Pflav_073950, our:CEQ07_09770, this:HZT40_01845, our:CEQ07_01655, bba:Bd1820, bpt:Bpet3016, mthd:A3224_11795, bfz:BAU07_15440, our:CEQ07_09420, our:CEQ07_11500, our:CEQ07_09415, phm:PSMK_10410, acad:UA74_05540, acti:UA75_05545, spoi:IMCC21906_00544, hhy:Halhy_4875, com:CMT41_14225, glo:Glov_3271, our:CEQ07_00415, our:CEQ07_02360, pma:Pro_0460, lxy:O159_27230, mfol:DXT68_14260, our:CEQ07_06700, afa:UZ73_07045, pbq:C3V37_02295, our:CEQ07_10150, our:CEQ07_11415, our:CEQ07_10405